One subsystem of AGORA2 Salmonella enterica subsp enterica serovar Agona str 46 E 09, a genome-scale metabolic model of Salmonella enterica subsp enterica serovar Agona str 46 E 09, version 2.01: 13 reactions and 24 genes.

- L-cysteinylglycine + H2O => L-cysteine + Glycine in the cytosol. Alanyl Aminopeptidase (Cys-Gly) (EC 3.4.11.1, 3.4.11.2, 3.4.11.23, 3.4.13.-, 3.4.13.18), encoded by (WP_001018214.1 or SA46_RS26605) or SA46_RS18685 or SA46_RS15040 or SA46_RS20505 or SA46_RS21075 or (SA46_RS21740 or WP_000133541.1) or (SA46_RS11415 or SA46_RS21075).
- ATP + L-cysteine + L-glutamate => ADP + gamma-L-Glutamyl-L-cysteine + H+ + phosphate in the cytosol. Gamma-Glutamylcysteine Synthetase (EC 6.3.2.2), encoded by WP_001196911.1 or WP_000611821.1 or SA46_RS08555.
- ATP + gamma-L-Glutamyl-L-cysteine + Glycine => ADP + Reduced glutathione + H+ + phosphate in the cytosol. Glutathione Synthetase (EC 6.3.2.3), encoded by SA46_RS07570 or WP_000593248.1.
- 15(S)-HPETE(1-) + 2 Reduced glutathione <=> Oxidized glutathione + H2O + (15S)-15-Hydroxy-5,8,11-cis-13-trans-eicosatetraenoate in the cytosol. Glutathione: 15-HPETE oxidoreductase, encoded by WP_001181566.1 or SA46_RS08005.
- 2 Reduced glutathione + NADP+ <=> Oxidized glutathione + H+ + NADPH in the cytosol. glutathione disulfide reductase (EC 1.8.1.7), encoded by SA46_RS09220.
- 2 Reduced glutathione + Hydrogen peroxide => Oxidized glutathione + 2 H2O in the cytosol. Glutathione Peroxidase (EC 1.11.1.9), encoded by (WP_001181566.1 or SA46_RS08005) or (SA46_RS08005 or WP_001181566.1).
- (gamma-Glutamylcysteine)n-glycine + Reduced glutathione <=> [Glu(-Cys)]n+1-Gly + Glycine in the cytosol. Glutathione:poly(4-glutamyl-cysteinyl)glycine 4-glutamylcysteinyltransferase, encoded by WP_000805111.1.
- gamma-L-Glutamyl-L-cysteine => 5-oxoprolinate + L-cysteine in the cytosol. (5-L-Glutamyl)-L-Amino-Acid 5-Glutamyltransferase (Cyclizing) (EC 2.3.2.4), encoded by WP_001219167.1.
- 5-oxoprolinate + ATP + 2 H2O => ADP + L-glutamate + H+ + phosphate in the cytosol. 5-Oxoproline Amidohydrolase (ATP-Hydrolysing) (Ir) (EC 3.5.2.9), encoded by WP_000105550.1 or SA46_RS07490.
- L-3-Cyanoalanine + L-glutamate + H+ <=> gamma-Glutamyl-beta-cyanoalanine + H2O in the cytosol. (5-Glutamyl)-peptide:amino-acid 5-glutamyltransferase (EC 2.3.2.2), encoded by SA46_RS09005.
- L-3-Cyanoalanine + L-glutamate + 2 H+ => gamma-Glutamyl-3-aminopropiononitrile + CO2 + H2O in the cytosol. (5-Glutamyl)-peptide:amino-acid 5-glutamyltransferase (EC 2.3.2.2), encoded by SA46_RS09005.
- L-cysteinylglycine + L-glutamate => Reduced glutathione + H2O in the cytosol. Gamma-glutamyltransferase (EC 2.3.2.2), encoded by SA46_RS09005.
- N1,N8-Bis(glutathionyl)spermidine + Hydroperoxide <=> H2O + ROH + Trypanothione disulfide in the cytosol. trypanothione:hydroperoxide oxidoreductase, encoded by WP_001068686.1 or WP_000152297.1.

Genes: SA46_RS09005, WP_001018214.1, SA46_RS26605, SA46_RS18685, SA46_RS15040, SA46_RS20505, SA46_RS21075, SA46_RS21740, WP_000133541.1, SA46_RS11415, WP_001196911.1, WP_000611821.1, SA46_RS08555, WP_001181566.1, SA46_RS08005, SA46_RS09220, SA46_RS07570, WP_000593248.1, WP_000105550.1, SA46_RS07490, WP_000805111.1, WP_001068686.1, WP_000152297.1, WP_001219167.1

Subsystem: Glutathione metabolism